Model Exported from COBRA Toolbox (emilpaulitz/PCM): 2-Oxocarboxylic acid metabolism
Organism: an organism or community that the file does not name
49 reactions and 83 genes.

- Adenosine 5-triphosphate + Aspartate -> Adenosine 5-diphosphate + Aspartyl-4-phosphate in the chloroplast. ATP:L-aspartate 4-phosphotransferase (EC 2.7.2.4), encoded by LOC110868570 or LOC110879567 or LOC110924030 or LOC110926416 or lcl_NC_035449.2_prot_XP_022025871.1_2278 or lcl_NC_035449.2_prot_XP_022025872.1_2279 or lcl_NC_035449.2_prot_XP_022025873.1_2277.
- Adenosine 5-triphosphate + H+, proton + N-Acetyl-L-glutamate <-> Adenosine 5-diphosphate + N-Acetyl-L-glutamate 5-phosphate in the chloroplast. ATP:N-acetyl-L-glutamate 5-phosphotransferase (EC 2.7.2.8), encoded by LOC110883784 or LOC110898624.
- NADP+ + Orthophosphate + H+, proton + N-Acetyl-L-glutamate 5-semialdehyde <-> NADPH + N-Acetyl-L-glutamate 5-phosphate in the chloroplast. N-acetyl-L-glutamate-5-semialdehyde:NADP+ 5-oxidoreductase (phosphrylating) (EC 1.2.1.38), encoded by LOC110914994.
- NADP+ + Orthophosphate + Aspartate 4-semialdehyde <-> NADPH + H+, proton + Aspartyl-4-phosphate in the chloroplast. L-Aspartate-4-semialdehyde:NADP+ oxidoreductase (phosphorylating) (EC 1.2.1.11), encoded by LOC110894530.
- 2 Pyruvate + H+, proton -> CO2, carbon dioxide + 2-Acetolactate in the chloroplast. pyruvate:pyruvate acetaldehydetransferase (decarboxylating); (EC 2.2.1.6), encoded by LOC110879910 or LOC110879918 or LOC110911321 or lcl_NC_035438.2_prot_XP_021984147.1_3583.
- ThPP, Thiamine pyrophosphate + 2-Acetolactate <-> Pyruvate + 2-(alpha-Hydroxyethyl)thiamine diphosphate in the chloroplast. (S)-2-Acetolactate pyruvate-lyase (carboxylating) (EC 2.2.1.6), encoded by LOC110879910 or LOC110879918 or LOC110911321 or lcl_NC_035438.2_prot_XP_021984147.1_3583.
- alpha-Ketoglutarate, 2-Oxoglutarate + L-Alanine <-> Pyruvate + Glutamate in the chloroplast. L-alanine:2-oxoglutarate aminotransferase (EC 2.6.1.2), encoded by lcl_NC_035440.2_prot_XP_021976038.1_118 or lcl_NC_035440.2_prot_XP_021976040.1_119 or lcl_NC_035444.2_prot_XP_021997041.1_721.
- Pyruvate + 2 H+, proton + 2-Oxobutanoate -> CO2, carbon dioxide + (S)-2-Aceto-2-hydroxybutanoate in the chloroplast. pyruvate:2-oxobutanoate acetaldehydetransferase (decarboxylating) (EC 2.2.1.6), encoded by LOC110879910 or LOC110879918 or LOC110911321 or lcl_NC_035438.2_prot_XP_021984147.1_3583.
- (S)-2-Aceto-2-hydroxybutanoate <-> (R)-3-Hydroxy-3-methyl-2-oxopentanoate in the chloroplast. (S)-2-Aceto-2-hydroxybutanoate:NADP+ oxidoreductase (isomerizing) (EC 1.1.1.86), encoded by LOC110864886 or LOC110918538 or LOC110926456 or lcl_NC_035438.2_prot_XP_021969731.1_918 or lcl_NC_035448.2_prot_XP_022018535.1_4315 or lcl_NC_035449.2_prot_XP_035842659.1_1138.
- NADP+ + (R)-2,3-Dihydroxy-3-methylpentanoate <-> NADPH + H+, proton + (R)-3-Hydroxy-3-methyl-2-oxopentanoate in the chloroplast. (R)-2,3-Dihydroxy-3-methylpentanoate:NADP+ oxidoreductase (isomerizing) (EC 1.1.1.86), encoded by LOC110864886 or LOC110918538 or LOC110926456 or lcl_NC_035438.2_prot_XP_021969731.1_918 or lcl_NC_035448.2_prot_XP_022018535.1_4315 or lcl_NC_035449.2_prot_XP_035842659.1_1138.
- Oxalosuccinate <-> CO2, carbon dioxide + alpha-Ketoglutarate, 2-Oxoglutarate + 2 H+, proton in the chloroplast. oxalosuccinate carboxy-lyase (2-oxoglutarate-forming) (EC 1.1.1.42), encoded by LOC110878314 or lcl_NC_035441.2_prot_XP_021982286.1_2154 or lcl_NC_035448.2_prot_XP_022016018.1_5118.
- NADP+ + Isocitrate <-> NADPH + CO2, carbon dioxide + alpha-Ketoglutarate, 2-Oxoglutarate in the chloroplast. Isocitrate:NADP+ oxidoreductase (decarboxylating) (EC 1.1.1.42), encoded by LOC110878314 or lcl_NC_035441.2_prot_XP_021982286.1_2154 or lcl_NC_035448.2_prot_XP_022016018.1_5118.
- alpha-Ketoglutarate, 2-Oxoglutarate + Aspartate <-> Glutamate + Oxaloacetate in the chloroplast. L-Aspartate:2-oxoglutarate aminotransferase (EC 2.6.1.1), encoded by LOC110898604 or LOC110911986 or LOC110923256 or lcl_NC_035434.2_prot_XP_022023098.1_2455 or lcl_NC_035445.2_prot_XP_022001100.1_2074 or lcl_NC_035445.2_prot_XP_022001101.1_2075.
- alpha-Ketoglutarate, 2-Oxoglutarate + Phenylalanine <-> Glutamate + Phenylpyruvate in the chloroplast. L-Phenylalanine:2-oxoglutarate aminotransferase (EC 2.6.1.1, 2.6.1.9), encoded by LOC110898604 or LOC110911986 or LOC110923256 or lcl_NC_035434.2_prot_XP_022023098.1_2455 or lcl_NC_035445.2_prot_XP_022001100.1_2074 or lcl_NC_035445.2_prot_XP_022001101.1_2075.
- alpha-Ketoglutarate, 2-Oxoglutarate + L-Leucine <-> Glutamate + 4-Methyl-2-oxopentanoate in the chloroplast. L-Leucine:2-oxoglutarate aminotransferase (EC 2.6.1.42), encoded by LOC110867982.
- alpha-Ketoglutarate, 2-Oxoglutarate + L-Valine <-> Glutamate + 3-Methyl-2-oxobutanoate in the chloroplast. L-Valine:2-oxoglutarate aminotransferase (EC 2.6.1.42), encoded by LOC110867982.
- alpha-Ketoglutarate, 2-Oxoglutarate + H+, proton + L-Isoleucine <-> Glutamate + (S)-3-Methyl-2-oxopentanoic acid in the chloroplast. L-Isoleucine:2-oxoglutarate aminotransferase (EC 2.6.1.42), encoded by LOC110867982.
- alpha-Ketoglutarate, 2-Oxoglutarate + H+, proton + N-Acetylornithine <-> Glutamate + N-Acetyl-L-glutamate 5-semialdehyde in the chloroplast. N2-Acetyl-L-ornithine:2-oxoglutarate aminotransferase (EC 2.6.1.11), encoded by LOC110910516.
- [FA0705] CoA 2:0 [Acetyl coenzyme A] + Glutamate + H+, proton <-> CoA + N-Acetyl-L-glutamate in the chloroplast. acetyl-CoA:L-glutamate N-acetyltransferase (EC 2.3.1.1), no gene assigned.
- NAD+ + CoA + 3 H+, proton + (S)-3-Methyl-2-oxopentanoic acid <-> NADH + CO2, carbon dioxide + (S)-2-Methylbutanoyl-CoA in the chloroplast. (S)-3-methyl-2-oxopentanoate:NAD+ 2-oxidoreductase (CoA-methylbutanoylating) (EC 1.2.1.25), encoded by lcl_NC_035434.2_prot_XP_035835866.1_1343 or lcl_NC_035443.2_prot_XP_035835821.1_2376 or rbcL_GeneID:4055709_ribulose. Evidence and GPR from Uniprot or BRENDA
- NADH + CO2, carbon dioxide + 2 H+, proton + 2-Oxobutanoate <-> NAD+ + D-erythro-3-Methylmalate in the chloroplast. (2R,3S)-3-methylmalate:NAD+ oxidoreductase (EC 1.1.1.85), encoded by LOC110865665 or LOC110915373 or lcl_NC_035448.2_prot_XP_022015748.1_1743.
- H2O, water + [FA0705] CoA 2:0 [Acetyl coenzyme A] + 3-Methyl-2-oxobutanoate -> CoA + H+, proton + alpha-Isopropylmalate in the chloroplast. acetyl-CoA:3-methyl-2-oxobutanoate C-acetyltransferase (thioester-hydrolysing, carboxymethyl-forming); (EC 2.3.3.13), encoded by LOC110904430 or LOC110907927.
- NADP+ + 2 H+, proton + Isocitrate <-> NADPH + Oxalosuccinate in the chloroplast. Isocitrate:NADP+ oxidoreductase (EC 1.1.1.42), encoded by LOC110878314 or lcl_NC_035441.2_prot_XP_021982286.1_2154 or lcl_NC_035448.2_prot_XP_022016018.1_5118.
- 2 H+, proton + alpha-Isopropylmalate <-> H2O, water + 2-Isopropylmaleate in the chloroplast. 2-Isopropylmalate hydro-lyase (EC 4.2.1.33), encoded by (lcl_NC_035435.2_prot_XP_022029703.1_4275 or lcl_NC_035445.2_prot_XP_022002280.1_3614 or lcl_NC_035445.2_prot_XP_022002281.1_3615) and (lcl_NC_035433.2_prot_XP_021981988.1_3076 or lcl_NC_035446.2_prot_XP_022009139.1_1170).
- H2O, water + [FA0705] CoA 2:0 [Acetyl coenzyme A] + Oxaloacetate -> CoA + H+, proton + Citrate in the chloroplast. acetyl-CoA:oxaloacetate C-acetyltransferase (thioester-hydrolysing) (EC 2.3.3.1, 2.3.3.3, 2.3.3.5, 2.3.3.16), encoded by lcl_NC_035433.2_prot_XP_021978666.1_2464 or lcl_NC_035448.2_prot_XP_022020363.1_3450.
- 2 H+, proton + (2R,3S)-3-Isopropylmalate <-> H2O, water + 2-Isopropylmaleate in the chloroplast. 3-Isopropylmalate hydro-lyase (EC 4.2.1.33), encoded by (lcl_NC_035435.2_prot_XP_022029703.1_4275 or lcl_NC_035445.2_prot_XP_022002280.1_3614 or lcl_NC_035445.2_prot_XP_022002281.1_3615) and (lcl_NC_035433.2_prot_XP_021981988.1_3076 or lcl_NC_035446.2_prot_XP_022009139.1_1170).
- Citrate <-> H2O, water + cis-Aconitate in the chloroplast. citrate hydro-lyase (cis-aconitate-forming) (EC 4.2.1.3), encoded by LOC110929171 or LOC110929686 or LOC110938184 or LOC110938185 or lcl_NC_035435.2_prot_XP_022027985.1_2187 or lcl_NC_035435.2_prot_XP_022028555.2_2908 or lcl_NC_035435.2_prot_XP_035844378.1_2907 or lcl_NC_035436.2_prot_XP_022036341.1_4761 or lcl_NC_035436.2_prot_XP_022036342.1_4762.
- Isocitrate <-> H2O, water + cis-Aconitate in the chloroplast. isocitrate hydro-lyase (cis-aconitate-forming) (EC 4.2.1.3), encoded by LOC110929171 or LOC110929686 or LOC110938184 or LOC110938185 or lcl_NC_035435.2_prot_XP_022027985.1_2187 or lcl_NC_035435.2_prot_XP_022028555.2_2908 or lcl_NC_035435.2_prot_XP_035844378.1_2907 or lcl_NC_035436.2_prot_XP_022036341.1_4761 or lcl_NC_035436.2_prot_XP_022036342.1_4762.
- (R)-2,3-dihydroxy-3-methylbutanoate <-> H2O, water + 3-Methyl-2-oxobutanoate in the chloroplast. (R)-2,3-Dihydroxy-3-methylbutanoate hydro-lyase (EC 4.2.1.9), encoded by LOC110908540 or LOC110927370 or lcl_NC_035434.2_prot_XP_022026740.1_3469 or lcl_NC_035446.2_prot_XP_022009184.1_1209.
- H2O, water + 2-Methylmaleate -> D-erythro-3-Methylmalate in the chloroplast. 2-methylmaleate hydratase; (EC 4.2.1.35), encoded by lcl_NC_035433.2_prot_XP_021981988.1_3076 or lcl_NC_035446.2_prot_XP_022009139.1_1170 or lcl_NC_035446.2_prot_XP_022009140.1_1169. Evidence and GPR from Uniprot or BRENDA
- H2O, water + Pyruvate + [FA0705] CoA 2:0 [Acetyl coenzyme A] + H+, proton -> CoA + (R)-2-Methylmalate in the chloroplast. rxn05109 (EC 2.3.3.21), encoded by unknown gene. Evidence and GPR from Uniprot or BRENDA
- (R)-2-Methylmalate -> H2O, water + 2-Methylmaleate in the chloroplast. (R)-2-methylmalate hydro-lyase (2-methylmaleate-forming) (EC 4.2.1.35), encoded by lcl_NC_035433.2_prot_XP_021981988.1_3076 or lcl_NC_035446.2_prot_XP_022009139.1_1170 or lcl_NC_035446.2_prot_XP_022009140.1_1169. Evidence and GPR from Uniprot or BRENDA
- H2O, water + N-Acetylornithine -> Acetate + L-Ornithine + H+, proton in the chloroplast. N2-acetyl-L-ornithine amidohydrolase (EC 3.5.1.14, 3.5.1.16), encoded by Potri.001G143200 or Potri.003G091100. Evidence and GPR from Uniprot or BRENDA
- NAD+ + H+, proton + (2R,3S)-3-Isopropylmalate -> NADH + (2S)-2-Isopropyl-3-oxosuccinate in the chloroplast. (2R,3S)-3-isopropylmalate:NAD+ oxidoreductase (EC 1.1.1.85), encoded by LOC110865665 or LOC110915373 or lcl_NC_035448.2_prot_XP_022015748.1_1743.
- (2S)-2-Isopropyl-3-oxosuccinate -> CO2, carbon dioxide + H+, proton + 4-Methyl-2-oxopentanoate in the chloroplast. 2-Oxo-4-methyl-3-carboxypentanoate decarboxylation (EC 1.1.1.85), encoded by LOC110865665 or LOC110915373 or lcl_NC_035448.2_prot_XP_022015748.1_1743.
- NADP+ + (R)-2,3-dihydroxy-3-methylbutanoate <-> NADPH + H+, proton + 3-Hydroxy-3-methyl-2-oxobutanoic acid in the chloroplast. (R)-2,3-Dihydroxy-3-methylbutanoate:NADP+ oxidoreductase (isomerizing) (EC 1.1.1.86), encoded by LOC110864886 or LOC110918538 or LOC110926456 or lcl_NC_035438.2_prot_XP_021969731.1_918 or lcl_NC_035448.2_prot_XP_022018535.1_4315 or lcl_NC_035449.2_prot_XP_035842659.1_1138.
- NAD+ + CoA + 3 H+, proton + 2-Oxoadipate -> NADH + CO2, carbon dioxide + Glutaryl-CoA in the chloroplast. 2-oxoadipate dehydrogenase complex (EC 1.2.1.-), encoded by lcl_NC_035437.2_prot_XP_022038126.1_1834 or lcl_NC_035443.2_prot_XP_021993427.1_1504 or lcl_NC_035443.2_prot_XP_021993428.1_1502 or lcl_NC_035447.2_prot_XP_022013135.1_4079 or lcl_NC_035449.2_prot_XP_022020677.1_3108. Imported from aragem model, gpr from Uniprot
- NAD+ + CoA + 4-Methyl-2-oxopentanoate -> NADH + CO2, carbon dioxide + 3-Methylbutanoyl-CoA in the chloroplast. 4-methyl-2-oxopentanoate:NAD+ oxidoreductase (CoA-mehtylpropanoylating) (EC 1.2.1.25), encoded by Potri.T029700 or Potri.010G011300 or Potri.005G185400 or Potri.008G219650 or Potri.008G219700 or Potri.005G064000 or Potri.008G100800. Evidence and GPR from Uniprot or BRENDA
- Citrate <-> Isocitrate in the chloroplast. citrate hydroxymutase (EC 4.2.1.3), encoded by LOC110929171 or LOC110929686 or LOC110938184 or LOC110938185 or lcl_NC_035435.2_prot_XP_022027985.1_2187 or lcl_NC_035435.2_prot_XP_022028555.2_2908 or lcl_NC_035435.2_prot_XP_035844378.1_2907 or lcl_NC_035436.2_prot_XP_022036341.1_4761 or lcl_NC_035436.2_prot_XP_022036342.1_4762.
- (2R,3S)-3-Isopropylmalate <-> alpha-Isopropylmalate in the chloroplast. (2R,3S)-3-isopropylmalate hydro-lyase (2-isopropylmaleate-forming) (EC 4.2.1.33), encoded by (lcl_NC_035435.2_prot_XP_022029703.1_4275 or lcl_NC_035445.2_prot_XP_022002280.1_3614 or lcl_NC_035445.2_prot_XP_022002281.1_3615) and (lcl_NC_035433.2_prot_XP_021981988.1_3076 or lcl_NC_035446.2_prot_XP_022009139.1_1170).
- NAD+ + CoA + alpha-Ketoglutarate, 2-Oxoglutarate -> NADH + CO2, carbon dioxide + H+, proton + Succinyl-CoA in the chloroplast. 2-oxoglutarate:NAD+ 2-oxidoreductase (CoA-succinylating); (EC 1.2.1.105), encoded by lcl_NC_035435.2_prot_XP_021993748.1_2593 or lcl_NC_035437.2_prot_XP_022038467.1_2211 or lcl_NC_035437.2_prot_XP_022038468.1_2212 or lcl_NC_035442.2_prot_XP_021988864.1_2026. Evidence and GPR from Uniprot or BRENDA
- (R)-2,3-Dihydroxy-3-methylpentanoate -> H2O, water + (S)-3-Methyl-2-oxopentanoic acid in the chloroplast. (R)-2,3-Dihydroxy-3-methylpentanoate hydro-lyase (EC 4.2.1.9), encoded by LOC110908540 or LOC110927370 or lcl_NC_035434.2_prot_XP_022026740.1_3469 or lcl_NC_035446.2_prot_XP_022009184.1_1209.
- NAD+ + (2R,3S)-3-Isopropylmalate -> NADH + CO2, carbon dioxide + 4-Methyl-2-oxopentanoate in the chloroplast. (2R,3S)-3-isopropylmalate:NAD+ oxidoreductase (EC 1.1.1.85), encoded by LOC110865665 or LOC110915373 or lcl_NC_035448.2_prot_XP_022015748.1_1743.
- 2-(6'-Methylthio)hexylmalic acid -> 3-(6'-Methylthio)hexylmalic acid in the chloroplast. 2-(3'-methylthio)hexylmalate hydroxymutase (EC 4.2.1.170), encoded by lcl_NC_035433.2_prot_XP_021981988.1_3076 or lcl_NC_035446.2_prot_XP_022009139.1_1170. Imported from aragem model, gpr from Uniprot
- 2-(4'-Methylthio)butylmalic acid -> 3-(4'-Methylthio)butylmalic acid in the chloroplast. 2-(3'-methylthio)butylmalate hydroxymutase (EC 4.2.1.170), encoded by lcl_NC_035433.2_prot_XP_021981988.1_3076 or lcl_NC_035446.2_prot_XP_022009139.1_1170. Imported from aragem model, gpr from Uniprot
- 2-(7'-Methylthio)heptylmalic acid -> 3-(7'-Methylthio)heptylmalic acid in the chloroplast. 2-(3'-methylthio)heptylmalate hydroxymutase (EC 4.2.1.170), encoded by lcl_NC_035433.2_prot_XP_021981988.1_3076 or lcl_NC_035446.2_prot_XP_022009139.1_1170. Imported from aragem model, gpr from Uniprot
- 2-(3'-Methylthio)propylmalic acid -> 3-(3'-Methylthio)propylmalic acid in the chloroplast. 2-(3'-methylthio)propylmalate hydroxymutase (EC 4.2.1.170), encoded by lcl_NC_035433.2_prot_XP_021981988.1_3076 or lcl_NC_035446.2_prot_XP_022009139.1_1170. Imported from aragem model, gpr from Uniprot
- 2-(5'-Methylthio)pentylmalic acid -> 3-(5'-Methylthio)pentylmalic acid in the chloroplast. 2-(3'-methylthio)pentylmalate hydroxymutase (EC 4.2.1.170), encoded by lcl_NC_035433.2_prot_XP_021981988.1_3076 or lcl_NC_035446.2_prot_XP_022009139.1_1170. Imported from aragem model, gpr from Uniprot
- 2-Oxo-8-methylthiooctanoic acid + L-Amino acid -> 2-Oxo acid + Tetrahomomethionine in the chloroplast. tetrahomomethionine:2-oxo-acid aminotransferase (EC 2.6.1.-), encoded by lcl_NC_035434.2_prot_XP_022023098.1_2455 or lcl_NC_035444.2_prot_XP_021996618.1_182 or lcl_NC_035445.2_prot_XP_022001100.1_2074 or lcl_NC_035445.2_prot_XP_022001101.1_2075. Imported from aragem model, gpr from Uniprot